One subsystem of AGORA2 Shigella sonnei 3233 85, a genome-scale metabolic model of Shigella sonnei 3233 85, version 2.01: 22 reactions and 30 genes.

- Acetaldehyde + Coenzyme A + Nicotinamide adenine dinucleotide <=> Acetyl-CoA + proton + Nicotinamide adenine dinucleotide - reduced in the cytosol. acetaldehyde dehydrogenase (acetylating) (EC 1.2.1.10), encoded by BD79_RS09605 or BD79_RS12825.
- Acetyl-CoA + Carboxybiotin-carboxyl-carrier protein => Holocarboxylase (biotin covalent bound to Lys residue of apoC) + Malonyl-CoA in the cytosol. Acetyl-CoA:carbon-dioxide ligase (ADP-forming) (EC 6.4.1.2), encoded by BD79_RS0124605 and BD79_RS21280.
- Acetyl-CoA + Carbon dioxide + Reduced ferredoxin <=> Coenzyme A + Oxidized ferredoxin + proton + Pyruvate in the cytosol. Pyruvate-flavodoxin oxidoreductase (EC 1.2.7.-) (EC 1.2.7.1), encoded by BD79_RS11595.
- D-lactate + Nicotinamide adenine dinucleotide <=> proton + Nicotinamide adenine dinucleotide - reduced + Pyruvate in the cytosol. D-Lactate Dehydrogenase (EC 1.1.1.28), encoded by BD79_RS11460 or BD79_RS11585.
- Coenzyme A + Pyruvate => Acetyl-CoA + Formate in the cytosol. pyruvate formate lyase (EC 2.3.1.54), encoded by (BD79_RS17900 or BD79_RS06430 or BD79_RS18330) or (BD79_RS02285 or BD79_RS18325 or BD79_RS17905).
- Acetyl-CoA + hydrogenphosphate <=> Acetyl phosphate + Coenzyme A in the cytosol. phosphotransacetylase (EC 2.3.1.8), encoded by BD79_RS10675.
- Acetate + ATP <=> Acetyl phosphate + ADP in the cytosol. acetate kinase (EC 2.7.2.1), encoded by BD79_RS10680 or BD79_RS06425.
- Acetyl phosphate + Water => Acetate + proton + hydrogenphosphate in the cytosol. acylphosphatase (2) (EC 3.6.1.7), encoded by BD79_RS17580.
- Water + Pyruvate + Ubiquinone-8 => Acetate + Carbon dioxide + Ubiquinol-8 in the cytosol. pyruvate oxidase (EC 1.2.2.2), encoded by BD79_RS18100.
- Carbon dioxide + Nicotinamide adenine dinucleotide - reduced + Succinyl-CoA => 2-Oxoglutarate + Coenzyme A + Nicotinamide adenine dinucleotide in the cytosol. 2-Oxogluterate synthase (EC 1.2.4.2, 1.8.1.4, 2.3.1.61), encoded by BD79_RS18945 or BD79_RS18940.
- D-Glyceraldehyde + proton + Nicotinamide adenine dinucleotide - reduced <=> Glycerol + Nicotinamide adenine dinucleotide in the cytosol. alcohol dehydrogenase (glycerol) (EC 1.1.1.1), encoded by BD79_RS12825 or BD79_RS00865 or BD79_RS20575 or BD79_RS02650.
- Water + (S)-lactaldehyde + Nicotinamide adenine dinucleotide => 2 proton + L-lactate + Nicotinamide adenine dinucleotide - reduced in the cytosol. Lactaldehyde Dehydrogenase (EC 1.2.1.22), encoded by BD79_RS13940.
- 2 Ferricytochrome c + L-lactate => 2 Ferrocytochrome C + 2 proton + Pyruvate in the cytosol. L-Lactate dehydrogenase, irreversible, encoded by BD79_RS03825.
- L-lactate + Ubiquinone-8 => Pyruvate + Ubiquinol-8 in the cytosol. L-Lactate dehydrogenase (ubiquinone) (EC 1.1.2.3), encoded by BD79_RS03825.
- L-lactate + Menaquinone 8 => Menaquinol 8 + Pyruvate in the cytosol. L-Lactate dehydrogenase (menaquinone) (EC 1.1.2.3), encoded by BD79_RS03825.
- L-malate + Nicotinamide adenine dinucleotide phosphate => Carbon dioxide + Nicotinamide adenine dinucleotide phosphate - reduced + Pyruvate in the cytosol. Malic Enzyme (NADP) (EC 1.1.1.40), encoded by BD79_RS09565.
- Dihydroxyacetone phosphate => methylglyoxal + hydrogenphosphate in the cytosol. Methylglyoxal Synthase (EC 4.2.3.3), encoded by BD79_RS17600.
- Reduced glutathione + methylglyoxal => (R)-S-lactoylglutathionate(1-) in the cytosol. Lactoylglutathione Lyase (EC 4.4.1.5), encoded by BD79_RS15045.
- Water + (R)-S-lactoylglutathionate(1-) => Reduced glutathione + proton + D-lactate in the cytosol. Hydroxyacylglutathione Hydrolase (EC 3.1.2.6), encoded by BD79_RS21170.
- 2 Ferricytochrome c + D-lactate => 2 Ferrocytochrome C + 2 proton + Pyruvate in the cytosol. D-Lactate dehydrogenase irreversible (EC 1.1.2.4, 1.1.2.5), encoded by BD79_RS11460 or BD79_RS11585.
- D-lactate + Ubiquinone-8 => Pyruvate + Ubiquinol-8 in the cytosol. D-lactate dehydrogenase (EC 1.1.2.4), encoded by BD79_RS11585 or BD79_RS11460.
- proton + Oxaloacetate + hydrogenphosphate <=> Carbon dioxide + Water + Phosphoenolpyruvate in the cytosol. phosphoenolpyruvate carboxylase, reversible (EC 4.1.1.31), encoded by BD79_RS02265.

Subsystem: Pyruvate metabolism